A KEGG organism pathway
Organism: Rhodococcus erythropolis PR4 (Prokaryotes > Bacteria > Actinomycetota > Rhodococcus) (part 4 of 10)
Derived from the reference map by orthology, which does not show that the pathway is active here.

[Reaction sequence 45]
(2) [Lipoyl-carrier protein E2]-N6-octanoyl-L-lysine <=> Enzyme N6-(dihydrolipoyl)lysine. [Lipoyl-carrier protein E2]-N6-octanoyl-L-lysine + [Fe-S] cluster scaffold protein carrying a [4Fe-4S]2+ cluster + 2 S-Adenosyl-L-methionine + 2 Reduced [2Fe-2S] ferredoxin + 8 H+ <=> Enzyme N6-(dihydrolipoyl)lysine + [Fe-S] cluster scaffold protein + 2 Hydrogen sulfide + 4 Fe2+ + 2 L-Methionine + 2 5'-Deoxyadenosine + 2 Oxidized [2Fe-2S] ferredoxin (R12423, EC 2.8.1.8). Catalysed by lipoyl synthase: lipA (RER_36200).
(3) From the substrate of step 1: Octanoyl-[acp] <=> [Glycine cleavage system H]-N6-octanoyl-L-lysine. Octanoyl-[acp] + Glycine cleavage system H <=> [Glycine cleavage system H]-N6-octanoyl-L-lysine + Acyl-carrier protein (R12428, EC 2.3.1.181). Catalysed by lipoyl(octanoyl) transferase: lipB.
(4) [Glycine cleavage system H]-N6-octanoyl-L-lysine <=> Dihydrolipoylprotein. [Glycine cleavage system H]-N6-octanoyl-L-lysine + [Fe-S] cluster scaffold protein carrying a [4Fe-4S]2+ cluster + 2 S-Adenosyl-L-methionine + 2 Reduced [2Fe-2S] ferredoxin + 8 H+ <=> Dihydrolipoylprotein + [Fe-S] cluster scaffold protein + 2 Hydrogen sulfide + 4 Fe2+ + 2 L-Methionine + 2 5'-Deoxyadenosine + 2 Oxidized [2Fe-2S] ferredoxin (R12424, EC 2.8.1.8). Catalysed by lipoyl synthase: lipA.

[Reaction sequence 46]
(1) 5-(2-Hydroxyethyl)-4-methylthiazole <=> 4-Methyl-5-(2-phosphooxyethyl)thiazole. ATP + 5-(2-Hydroxyethyl)-4-methylthiazole <=> ADP + 4-Methyl-5-(2-phosphooxyethyl)thiazole (R04448, EC 2.7.1.50). Catalysed by hydroxyethylthiazole kinase: thiM (RER_36400).
(2) New starting compound: 4-Amino-5-hydroxymethyl-2-methylpyrimidine <=> 4-Amino-2-methyl-5-(phosphooxymethyl)pyrimidine. ATP + 4-Amino-5-hydroxymethyl-2-methylpyrimidine <=> ADP + 4-Amino-2-methyl-5-(phosphooxymethyl)pyrimidine (R03471, EC 2.7.1.49). Catalysed by hydroxymethylpyrimidine/phosphomethylpyrimidine kinase: thiD (RER_14870).
(3) 4-Amino-2-methyl-5-(phosphooxymethyl)pyrimidine <=> 4-Amino-5-hydroxymethyl-2-methylpyrimidine diphosphate. ATP + 4-Amino-2-methyl-5-(phosphooxymethyl)pyrimidine <=> ADP + 4-Amino-5-hydroxymethyl-2-methylpyrimidine diphosphate (R04509, EC 2.7.4.7). Catalysed by hydroxymethylpyrimidine/phosphomethylpyrimidine kinase: thiD.
(4) 4-Amino-5-hydroxymethyl-2-methylpyrimidine diphosphate + 4-Methyl-5-(2-phosphooxyethyl)thiazole <=> Thiamin monophosphate. 4-Amino-5-hydroxymethyl-2-methylpyrimidine diphosphate + 4-Methyl-5-(2-phosphooxyethyl)thiazole <=> Diphosphate + Thiamin monophosphate (R03223, EC 2.5.1.3). Catalysed by thiamine-phosphate pyrophosphorylase: thiE (RER_14790).

[Reaction sequence 47]
(1) 3-Phospho-D-glycerate <=> 3-Phosphonooxypyruvate. 3-Phospho-D-glycerate + NAD+ <=> 3-Phosphonooxypyruvate + NADH + H+ (R01513, EC 1.1.1.95). Catalysed by D-3-phosphoglycerate dehydrogenase / 2-oxoglutarate reductase: serA (RER_24000).
(2) 3-Phosphonooxypyruvate <=> O-Phospho-L-serine. O-Phospho-L-serine + 2-Oxoglutarate <=> 3-Phosphonooxypyruvate + L-Glutamate (R04173, EC 2.6.1.52). Catalysed by phosphoserine aminotransferase: serC (RER_46170).
(3) O-Phospho-L-serine <=> L-Serine. O-Phospho-L-serine + H2O <=> L-Serine + Orthophosphate (R00582, EC 3.1.3.3). Catalysed by phosphoserine phosphatase: serB (RER_23580).

[Reaction sequence 48]
(1) L-Glutamate <=> L-Glutamyl 5-phosphate. ATP + L-Glutamate <=> ADP + L-Glutamyl 5-phosphate (R00239, EC 2.7.2.11). Catalysed by glutamate 5-kinase: proB (RER_37910).
(2) L-Glutamyl 5-phosphate <=> L-Glutamate 5-semialdehyde. L-Glutamate 5-semialdehyde + Orthophosphate + NADP+ <=> L-Glutamyl 5-phosphate + NADPH + H+ (R03313, EC 1.2.1.41). Catalysed by glutamate-5-semialdehyde dehydrogenase: proA (RER_37790).
(3) L-Glutamate 5-semialdehyde <=> (S)-1-Pyrroline-5-carboxylate. L-Glutamate 5-semialdehyde <=> (S)-1-Pyrroline-5-carboxylate + H2O (R03314). Non-enzymatic.
(4) (S)-1-Pyrroline-5-carboxylate <=> L-Proline. L-Proline + NADP+ <=> (S)-1-Pyrroline-5-carboxylate + NADPH + H+ (R01251, EC 1.5.1.2). Catalysed by pyrroline-5-carboxylate reductase: proC (RER_16330).

[Reaction sequence 49]
(1) Triacylglycerol <=> 1,2-Diacyl-sn-glycerol. Triacylglycerol + H2O <=> 1,2-Diacyl-sn-glycerol + Fatty acid (R02250, EC 3.1.1.3). Catalysed by triacylglycerol lipase: lip (RER_06440), RER_22330, lip (RER_30140).
(2) 1,2-Diacyl-sn-glycerol <=> 1-Acylglycerol. 1,2-Diacyl-sn-glycerol + H2O <=> 1-Acylglycerol + Fatty acid (R02687, EC 3.1.1.3). Catalysed by triacylglycerol lipase: lip, RER_22330.
(3) 1-Acylglycerol <=> Glycerol. 1-Acylglycerol + H2O <=> Glycerol + Fatty acid (R01351, EC 3.1.1.23). Catalysed by acylglycerol lipase: RER_53090.

[Reaction sequence 50]
(1) Propanoyl-CoA <=> (S)-Methylmalonyl-CoA. ATP + Propanoyl-CoA + HCO3- <=> ADP + Orthophosphate + (S)-Methylmalonyl-CoA (R01859, EC 6.4.1.3). Catalysed by acetyl-CoA/propionyl-CoA/long-chain acyl-CoA carboxylase, biotin carboxylase, biotin carboxyl carrier protein: accA; acetyl-CoA/propionyl-CoA carboxylase carboxyl transferase subunit: RER_36750; propionyl-CoA/long-chain acyl-CoA carboxylase carboxyl transferase subunit: pccB (RER_21310).
(2) (S)-Methylmalonyl-CoA <=> (R)-Methylmalonyl-CoA. (R)-Methylmalonyl-CoA <=> (S)-Methylmalonyl-CoA (R02765, EC 5.1.99.1). Catalysed by methylmalonyl-CoA/ethylmalonyl-CoA epimerase: RER_38950.
(3) (R)-Methylmalonyl-CoA <=> Succinyl-CoA (R00833, EC 5.4.99.2). Catalysed by methylmalonyl-CoA mutase: mutA (RER_30880), mutB (RER_30890).

[Reaction sequence 51]
(1) Phosphatidate <=> CDP-diacylglycerol. CTP + Phosphatidate <=> Diphosphate + CDP-diacylglycerol (R01799, EC 2.7.7.41). Catalysed by phosphatidate cytidylyltransferase: cdsA (RER_25460).
(2) CDP-diacylglycerol <=> Phosphatidylserine. CDP-diacylglycerol + L-Serine <=> CMP + Phosphatidylserine (R01800, EC 2.7.8.8). Catalysed by CDP-diacylglycerol---serine O-phosphatidyltransferase: pssA (RER_15160).
(3) Phosphatidylserine <=> Phosphatidylethanolamine. Phosphatidylserine <=> Phosphatidylethanolamine + CO2 (R02055, EC 4.1.1.65). Catalysed by phosphatidylserine decarboxylase: psd (RER_15170).

[Reaction sequence 52]
(1) Carbamoyl phosphate + L-Ornithine <=> L-Citrulline. Carbamoyl phosphate + L-Ornithine <=> Orthophosphate + L-Citrulline (R01398, EC 2.1.3.3). Catalysed by ornithine carbamoyltransferase: argF (RER_32800).
(2) L-Citrulline + L-Aspartate <=> N-(L-Arginino)succinate. ATP + L-Citrulline + L-Aspartate <=> AMP + Diphosphate + N-(L-Arginino)succinate (R01954, EC 6.3.4.5). Catalysed by argininosuccinate synthase: argG (RER_32780).
(3) N-(L-Arginino)succinate <=> L-Arginine + Fumarate. N-(L-Arginino)succinate <=> Fumarate + L-Arginine (R01086, EC 4.3.2.1). Catalysed by argininosuccinate lyase: argH (RER_32770).

[Reaction sequence 53]
(1) D-Fructose 6-phosphate <=> D-Mannose 6-phosphate. D-Mannose 6-phosphate <=> D-Fructose 6-phosphate (R00772, EC 5.3.1.8). Catalysed by mannose-6-phosphate isomerase: manA (RER_21590).
(2) D-Mannose 6-phosphate <=> D-Mannose 1-phosphate (R01818, EC 5.4.2.8). Catalysed by phosphomannomutase: RER_20740, manB (RER_21570).
(3) D-Mannose 1-phosphate <=> GDP-mannose. GTP + D-Mannose 1-phosphate <=> Diphosphate + GDP-mannose (R00885, EC 2.7.7.13). Catalysed by mannose-1-phosphate guanylyltransferase: RER_21490.

[Reaction sequence 54]
(1) L-Serine <=> O-Acetyl-L-serine. L-Serine + Acetyl-CoA <=> O-Acetyl-L-serine + CoA (R00586, EC 2.3.1.30). Catalysed by serine O-acetyltransferase: cysE (RER_10920).
(2) O-Acetyl-L-serine + Hydrogen sulfide <=> L-Cysteine. O-Acetyl-L-serine + Hydrogen sulfide <=> L-Cysteine + Acetate (R00897, EC 2.5.1.47). Catalysed by cysteine synthase: cysK (RER_10910), RER_16760.

[Reaction sequence 55]
(1) Acetyl-CoA <=> Acetyl phosphate. Acetyl-CoA + Orthophosphate <=> CoA + Acetyl phosphate (R00230, EC 2.3.1.8). Catalysed by phosphate acetyltransferase: pta (RER_14720).
(2) Acetyl phosphate <=> Acetate. ATP + Acetate <=> ADP + Acetyl phosphate (R00315, EC 2.7.2.1). Catalysed by acetate kinase: ackA (RER_14730).

[Reaction sequence 56]
(1) L-Proline <=> (S)-1-Pyrroline-5-carboxylate. L-Proline + Quinone <=> (S)-1-Pyrroline-5-carboxylate + Hydroquinone (R01253, EC 1.5.5.2). Catalysed by proline dehydrogenase: RER_00940, RER_47050.
(2) (S)-1-Pyrroline-5-carboxylate <=> L-Glutamate 5-semialdehyde. L-Glutamate 5-semialdehyde <=> (S)-1-Pyrroline-5-carboxylate + H2O (R03314). Non-enzymatic.
(3) L-Glutamate 5-semialdehyde <=> L-Glutamate. L-Glutamate 5-semialdehyde + NADP+ + H2O <=> L-Glutamate + NADPH + H+ (R13148, EC 1.2.1.88). Catalysed by 1-pyrroline-5-carboxylate dehydrogenase: RER_47040.

[Reaction sequence 57]
(1) GDP-mannose <=> GDP-4-dehydro-6-deoxy-D-mannose. GDP-mannose <=> GDP-4-dehydro-6-deoxy-D-mannose + H2O (R00888, EC 4.2.1.47). Catalysed by GDPmannose 4,6-dehydratase: gmd (RER_13240).
(2) GDP-4-dehydro-6-deoxy-D-mannose <=> GDP-L-fucose. GDP-L-fucose + NADP+ <=> GDP-4-dehydro-6-deoxy-D-mannose + NADPH + H+ (R05692, EC 1.1.1.271). Catalysed by GDP-L-fucose synthase: fcl (RER_13250).

[Reaction sequence 58 (genes listed for only part of it)]
(1) Acetyl-CoA <=> Malonyl-CoA. Reaction R00742 (RER_21880, accA, RER_36750), as in step 1 of reaction sequence 4.
(2) Malonyl-CoA + Acyl-carrier protein <=> Malonyl-[acyl-carrier protein]. Reaction R01626 (fabD, fas1), as in step 2 of reaction sequence 4.
(3) Long-chain acyl-CoA + Malonyl-[acyl-carrier protein] => Long-chain 3-oxoacyl-[acyl-carrier protein]. Reaction R13257 (fabH), as in step 3 of reaction sequence 4.
(4) From the product of step 2: Long-chain acyl-[acyl-carrier protein] + Malonyl-[acyl-carrier protein] => Long-chain 3-oxoacyl-[acyl-carrier protein]. Reaction R13258 (fabF), as in step 4 of reaction sequence 4.
(5) Long-chain 3-oxoacyl-[acyl-carrier protein] => Long-chain (3R)-3-hydroxyacyl-[acyl-carrier protein]. Reaction R13259 (fabG), as in step 5 of reaction sequence 4.
(6) Long-chain (3R)-3-hydroxyacyl-[acyl-carrier protein] => Long-chain trans-2-enoyl-[acyl-carrier protein]. Reaction R13260 (hadA, hadB), as in step 6 of reaction sequence 4.
(7) Long-chain trans-2-enoyl-[acyl-carrier protein] => Long-chain acyl-[acyl-carrier protein]. Reaction R13261 (fabI), as in step 7 of reaction sequence 4.
(8) From the product of step 2: Very-long-chain acyl-[acyl-carrier protein] + Malonyl-[acyl-carrier protein] => Very-long-chain 3-oxoacyl-[acyl-carrier protein]. Reaction R13262 (fabF), as in step 8 of reaction sequence 4.
(9) Very-long-chain 3-oxoacyl-[acyl-carrier protein] => Very-long-chain (3R)-3-hydroxyacyl-[acyl-carrier protein]. Reaction R13263 (fabG), as in step 9 of reaction sequence 4.
(10) Very-long-chain (3R)-3-hydroxyacyl-[acyl-carrier protein] => Very-long-chain trans-2-enoyl-[acyl-carrier protein]. Reaction R13264 (hadA, hadB), as in step 10 of reaction sequence 4.
(11) Very-long-chain trans-2-enoyl-[acyl-carrier protein] => Very-long-chain acyl-[acyl-carrier protein]. Reaction R13265 (fabI), as in step 11 of reaction sequence 4.
(12) From the product of step 2: Ultra-long-chain mono-unsaturated acyl-[acyl-carrier protein] + Malonyl-[acyl-carrier protein] <=> Ultra-long-chain mono-unsaturated 3-oxo-fatty acyl-[acyl-carrier protein]. Reaction R13266 (fabF), as in step 12 of reaction sequence 4.
(13) Ultra-long-chain mono-unsaturated 3-oxo-fatty acyl-[acyl-carrier protein] <=> Ultra-long-chain mono-unsaturated (3R)-3-hydroxyacyl-[acyl-carrier protein]. Reaction R13267 (fabG), as in step 13 of reaction sequence 4.
(14) Ultra-long-chain mono-unsaturated (3R)-3-hydroxyacyl-[acyl-carrier protein] <=> Ultra-long-chain mono-unsaturated trans-2-enoyl-[acyl-carrier protein]. Reaction R13268 (hadA, hadB), as in step 14 of reaction sequence 4.
(15) Ultra-long-chain mono-unsaturated trans-2-enoyl-[acyl-carrier protein] <=> Ultra-long-chain mono-unsaturated acyl-[acyl-carrier protein]. Reaction R13269 (fabI), as in step 15 of reaction sequence 4.
(16) From the product of step 2: Ultra-long-chain di-unsaturated acyl-[acyl-carrier protein] + Malonyl-[acyl-carrier protein] <=> Ultra-long-chain di-unsaturated 3-oxo-fatty acyl-[acyl-carrier protein]. Reaction R13270. No gene is listed for this step.
(17) Ultra-long-chain di-unsaturated 3-oxo-fatty acyl-[acyl-carrier protein] <=> Ultra-long-chain di-unsaturated (3R)-3-hydroxyacyl-[acyl-carrier protein]. Ultra-long-chain di-unsaturated (3R)-3-hydroxyacyl-[acyl-carrier protein] + NADP+ <=> Ultra-long-chain di-unsaturated 3-oxo-fatty acyl-[acyl-carrier protein] + NADPH + H+ (R13271, EC 1.1.1.-). Catalysed by meromycolic acid 3-oxoacyl-[acyl-carrier protein] reductase: fabG.
(18) Ultra-long-chain di-unsaturated (3R)-3-hydroxyacyl-[acyl-carrier protein] <=> Ultra-long-chain di-unsaturated trans-2-enoyl-[acyl-carrier protein]. Ultra-long-chain di-unsaturated (3R)-3-hydroxyacyl-[acyl-carrier protein] <=> Ultra-long-chain di-unsaturated trans-2-enoyl-[acyl-carrier protein] + H2O (R13272, EC 4.2.1.-). Catalysed by meromycolic acid (3R)-3-hydroxyacyl-[acyl-carrier protein] dehydratase HadB: hadB.
(19) Ultra-long-chain di-unsaturated trans-2-enoyl-[acyl-carrier protein] <=> Ultra-long-chain di-unsaturated acyl-[acyl-carrier protein]. Ultra-long-chain di-unsaturated acyl-[acyl-carrier protein] + NAD+ <=> Ultra-long-chain di-unsaturated trans-2-enoyl-[acyl-carrier protein] + NADH + H+ (R13273, EC 1.3.1.118). Catalysed by meromycolic acid enoyl-[acyl-carrier protein] reductase: fabI.

[Reaction sequence 59 (genes listed for only part of it)]
(1) Acetyl-CoA <=> Pyruvate. Reaction R01196 or R10866. No gene is listed for this step.
(2) Pyruvate <=> Phosphoenolpyruvate. ATP + Pyruvate + H2O <=> AMP + Phosphoenolpyruvate + Orthophosphate (R00199, EC 2.7.9.2). Catalysed by pyruvate, water dikinase: ppsA (RER_33970). Alternatively: ATP + Pyruvate + Orthophosphate <=> AMP + Phosphoenolpyruvate + Diphosphate (R00206, EC 2.7.9.1). Catalysed by pyruvate, orthophosphate dikinase: RER_08030.
(3) Phosphoenolpyruvate <=> Oxaloacetate. Orthophosphate + Oxaloacetate <=> H2O + Phosphoenolpyruvate + CO2 (R00345, EC 4.1.1.31). Catalysed by phosphoenolpyruvate carboxylase: ppc (RER_30340).
* Alternative to steps 2-3: Pyruvate <=> Oxaloacetate. ATP + Pyruvate + HCO3- <=> ADP + Orthophosphate + Oxaloacetate (R00344, EC 6.4.1.1). Catalysed by pyruvate carboxylase: pyc (RER_24250).
(4) Oxaloacetate <=> (S)-Malate. Reaction R00342 (mdh), as in step 10 of reaction sequence 3.
(5) (S)-Malate <=> Fumarate. Reaction R01082 (RER_42110, fumC), as in step 9 of reaction sequence 3.
(6) Fumarate <=> Succinate. Reaction R02164 (sdhA, RER_55310, sdhB, RER_55320, sdhC, RER_55300, sdhD), as in step 8 of reaction sequence 3.
(7) Succinate <=> Succinyl-CoA. Reaction R00405 (sucD, sucC), as in step 7 of reaction sequence 3.
(8) Succinyl-CoA <=> 2-Oxoglutarate. Reaction R01197. No gene is listed for this step.
(9) 2-Oxoglutarate <=> Isocitrate. Reaction R00267 (icd), as in step 3 of reaction sequence 3.
(10) Isocitrate <=> cis-Aconitate. Reaction R01900 (acn), as in step 2 of reaction sequence 3.
(11) cis-Aconitate <=> Citrate. Reaction R01325 (acn), as in step 2 of reaction sequence 3.
(12) Citrate <=> (3S)-Citryl-CoA. Reaction R01322. No gene is listed for this step.
(13) (3S)-Citryl-CoA <=> Oxaloacetate + Acetyl-CoA. Reaction R00354. No gene is listed for this step.

[Reaction sequence 60]
(1) Uroporphyrinogen III <=> Precorrin 2. Reaction R03194 (cysG, cysGA_hemD), as in step 6 of reaction sequence 16.
(2) Precorrin 2 <=> Precorrin 3A. S-Adenosyl-L-methionine + Precorrin 2 <=> S-Adenosyl-L-homocysteine + Precorrin 3A + H+ (R03948, EC 2.1.1.130). Catalysed by precorrin-2 C20-methyltransferase / precorrin-3B C17-methyltransferase: cobIJ (RER_31440).
(3) Precorrin 3A <=> Precorrin 3B. Precorrin 3A + Oxygen + NADH + H+ <=> Precorrin 3B + NAD+ + H2O (R05217, EC 1.14.13.83). Catalysed by precorrin-3B synthase: cobG (RER_31420).
(4) Precorrin 3B <=> Precorrin 4. S-Adenosyl-L-methionine + Precorrin 3B <=> S-Adenosyl-L-homocysteine + Precorrin 4 (R05180, EC 2.1.1.131). Catalysed by precorrin-2 C20-methyltransferase / precorrin-3B C17-methyltransferase: cobIJ.
(5) Precorrin 4 <=> Precorrin 5. S-Adenosyl-L-methionine + Precorrin 4 <=> S-Adenosyl-L-homocysteine + Precorrin 5 (R05181, EC 2.1.1.133). Catalysed by precorrin-4/cobalt-precorrin-4 C11-methyltransferase: cobM (RER_31590).
(6) Precorrin 5 <=> Precorrin 6X. Precorrin 6X + Acetate + S-Adenosyl-L-homocysteine <=> Precorrin 5 + S-Adenosyl-L-methionine + H2O (R05219, EC 2.1.1.152). Catalysed by precorrin-6A synthase: cobF (RER_44600).
(7) Precorrin 6X <=> Precorrin 6Y. Precorrin 6Y + NADP+ <=> Precorrin 6X + NADPH + H+ (R05150, EC 1.3.1.54). Catalysed by precorrin-6A/cobalt-precorrin-6A reductase: cobK (RER_31580).
(8) Precorrin 6Y <=> Precorrin 8X. 2 S-Adenosyl-L-methionine + Precorrin 6Y <=> 2 S-Adenosyl-L-homocysteine + Precorrin 8X + CO2 (R05149, EC 2.1.1.132). Catalysed by precorrin-6B C5,15-methyltransferase / cobalt-precorrin-6B C5,C15-methyltransferase: cobL (RER_31600).
(9) Precorrin 8X <=> Hydrogenobyrinate (R05177, EC 5.4.99.61). Catalysed by precorrin-8X/cobalt-precorrin-8 methylmutase: cobH (RER_31430).
(10) Hydrogenobyrinate <=> Hydrogenobyrinate a,c diamide. Hydrogenobyrinate + 2 L-Glutamine + 2 ATP + 2 H2O <=> Hydrogenobyrinate a,c diamide + 2 Orthophosphate + 2 L-Glutamate + 2 ADP (R05224, EC 6.3.5.9). Catalysed by cobyrinic acid a,c-diamide synthase: cobB (RER_26080).
(11) Hydrogenobyrinate a,c diamide <=> Cob(II)yrinate a,c diamide. Hydrogenobyrinate a,c diamide + Cobalt ion + ATP + H2O <=> Cob(II)yrinate a,c diamide + Orthophosphate + ADP + H+ (R05227, EC 6.6.1.2). Catalysed by cobaltochelatase CobN: cobN (RER_31410).

[Reaction sequence 61 (genes listed for only part of it)]
(1) L-Glutamate <=> L-Glutamyl-tRNA(Glu). tRNA(Glu) + L-Glutamate + ATP <=> L-Glutamyl-tRNA(Glu) + Diphosphate + AMP (R05578, EC 6.1.1.17). Catalysed by glutamyl-tRNA synthetase: gluQ (RER_03500), gltX (RER_24040).
(2) L-Glutamyl-tRNA(Glu) <=> (S)-4-Amino-5-oxopentanoate. Reaction R04109 (hemA), as in step 1 of reaction sequence 14.
(3) (S)-4-Amino-5-oxopentanoate <=> 5-Aminolevulinate. Reaction R02272 (hemL), as in step 2 of reaction sequence 14.
(4) 5-Aminolevulinate <=> Porphobilinogen. Reaction R00036 (hemB), as in step 3 of reaction sequence 14.
(5) Porphobilinogen <=> Hydroxymethylbilane. Reaction R00084 (hemC), as in step 4 of reaction sequence 14.
(6) Hydroxymethylbilane <=> Uroporphyrinogen III. Reaction R03165 (RER_22090, RER_41870, cysGA_hemD), as in step 5 of reaction sequence 14.
(7) Uroporphyrinogen III <=> Coproporphyrinogen III. Reaction R03197 (hemE), as in step 6 of reaction sequence 14.
(8) Coproporphyrinogen III <=> Protoporphyrinogen IX. Reaction R03220 or R06895. No gene is listed for this step.
(9) Protoporphyrinogen IX <=> Protoporphyrin. Protoporphyrinogen IX + 3 Oxygen <=> Protoporphyrin + 3 Hydrogen peroxide (R03222, EC 1.3.3.4). Catalysed by protoporphyrinogen/coproporphyrinogen III oxidase: hemG. Alternatively: Protoporphyrinogen IX + 3 Quinone <=> Protoporphyrin + 3 Hydroquinone (R09489, EC 1.3.5.3). Catalysed by menaquinone-dependent protoporphyrinogen oxidase: RER_34190, RER_34270.
(10) Protoporphyrin <=> Heme. Protoporphyrin + Fe2+ <=> Heme + 2 H+ (R00310, EC 4.98.1.1). Catalysed by protoporphyrin/coproporphyrin ferrochelatase: hemH.

[Reaction sequence 62 (genes listed for only part of it)]
(1) L-Aspartate <=> 4-Phospho-L-aspartate. Reaction R00480 (ask), as in step 1 of reaction sequence 11.
(2) 4-Phospho-L-aspartate <=> L-Aspartate 4-semialdehyde. Reaction R02291 (asd), as in step 2 of reaction sequence 11.
(3) L-Aspartate 4-semialdehyde <=> L-Homoserine. Reaction R01773 (hom), as in step 3 of reaction sequence 23. Alternatively: Reaction R01775 (hom), as in step 3 of reaction sequence 23.
(4) L-Homoserine <=> O-Succinyl-L-homoserine. Succinyl-CoA + L-Homoserine <=> CoA + O-Succinyl-L-homoserine (R01777, EC 2.3.1.46). Catalysed by homoserine O-acetyltransferase/O-succinyltransferase: metX (RER_20020).
(5) O-Succinyl-L-homoserine <=> L-Cystathionine. O-Succinyl-L-homoserine + L-Cysteine <=> L-Cystathionine + Succinate (R03260, EC 2.5.1.48). Catalysed by cystathionine gamma-synthase: metB (RER_42650).
(6) From the product of step 3: L-Homoserine <=> O-Phospho-L-homoserine. Reaction R01771 (thrB), as in step 4 of reaction sequence 23.
(7) O-Phospho-L-homoserine <=> L-Cystathionine. Reaction R13363. No gene is listed for this step.
(8) L-Cystathionine <=> L-Homocysteine. Reaction R01286. No gene is listed for this step.
(9) L-Homocysteine <=> L-Methionine. 5-Methyltetrahydrofolate + L-Homocysteine <=> Tetrahydrofolate + L-Methionine (R00946, EC 2.1.1.13). Catalysed by 5-methyltetrahydrofolate--homocysteine methyltransferase: metH (RER_31890). Alternatively: 5-Methyltetrahydropteroyltri-L-glutamate + L-Homocysteine <=> Tetrahydropteroyltri-L-glutamate + L-Methionine (R04405, EC 2.1.1.14). Catalysed by 5-methyltetrahydropteroyltriglutamate--homocysteine methyltransferase: RER_15760, metE (RER_47140).

[Reaction sequence 63]
(1) Phenylacetic acid <=> Phenylacetyl-CoA. ATP + Phenylacetic acid + CoA <=> AMP + Diphosphate + Phenylacetyl-CoA (R02539, EC 6.2.1.30). Catalysed by phenylacetate-CoA ligase: paaF (RER_55450).
(2) Phenylacetyl-CoA <=> 2-(1,2-Epoxy-1,2-dihydrophenyl)acetyl-CoA. Phenylacetyl-CoA + Oxygen + NADPH + H+ <=> 2-(1,2-Epoxy-1,2-dihydrophenyl)acetyl-CoA + H2O + NADP+ (R09838, EC 1.14.13.149). Catalysed by ring-1,2-phenylacetyl-CoA epoxidase subunit PaaA: paaG (RER_55500); ring-1,2-phenylacetyl-CoA epoxidase subunit PaaB: paaH (RER_55490); ring-1,2-phenylacetyl-CoA epoxidase subunit PaaC: paaI (RER_55480); ring-1,2-phenylacetyl-CoA epoxidase subunit PaaD: paaJ (RER_55470); ring-1,2-phenylacetyl-CoA epoxidase subunit PaaE: paaK (RER_55460).
(3) 2-(1,2-Epoxy-1,2-dihydrophenyl)acetyl-CoA <=> 2-Oxepin-2(3H)-ylideneacetyl-CoA (R09837, EC 5.3.3.18). Catalysed by 2-(1,2-epoxy-1,2-dihydrophenyl)acetyl-CoA isomerase: RER_24210, RER_48940, paaB (RER_55510).
(4) 2-Oxepin-2(3H)-ylideneacetyl-CoA <=> 3-Oxo-5,6-dehydrosuberyl-CoA semialdehyde. 2-Oxepin-2(3H)-ylideneacetyl-CoA + H2O <=> 3-Oxo-5,6-dehydrosuberyl-CoA semialdehyde (R09836, EC 3.3.2.12). Catalysed by oxepin-CoA hydrolase / 3-oxo-5,6-dehydrosuberyl-CoA semialdehyde dehydrogenase: paaN (RER_55550).
(5) 3-Oxo-5,6-dehydrosuberyl-CoA semialdehyde <=> 3-Oxo-5,6-dehydrosuberyl-CoA. 3-Oxo-5,6-dehydrosuberyl-CoA semialdehyde + NADP+ + H2O <=> 3-Oxo-5,6-dehydrosuberyl-CoA + NADPH + H+ (R09820, EC 1.2.1.91). Catalysed by oxepin-CoA hydrolase / 3-oxo-5,6-dehydrosuberyl-CoA semialdehyde dehydrogenase: paaN.
(6) 3-Oxo-5,6-dehydrosuberyl-CoA <=> 5-Carboxy-2-pentenoyl-CoA. 3-Oxo-5,6-dehydrosuberyl-CoA + CoA <=> 5-Carboxy-2-pentenoyl-CoA + Acetyl-CoA (R09839, EC 2.3.1.223). Catalysed by 2-(1,2-epoxy-1,2-dihydrophenyl)acetyl-CoA isomerase: RER_24210, RER_48940, paaB.
(7) 5-Carboxy-2-pentenoyl-CoA <=> (3S)-3-Hydroxyadipyl-CoA. 5-Carboxy-2-pentenoyl-CoA + H2O <=> (3S)-3-Hydroxyadipyl-CoA (R06942, EC 4.2.1.17). Catalysed by enoyl-CoA hydratase: RER_23640, echA; 3-hydroxyacyl-CoA dehydrogenase / enoyl-CoA hydratase / 3-hydroxybutyryl-CoA epimerase: fadB.
(8) (3S)-3-Hydroxyadipyl-CoA <=> 3-Oxoadipyl-CoA. (3S)-3-Hydroxyadipyl-CoA + NAD+ <=> 3-Oxoadipyl-CoA + NADH + H+ (R06941, EC 1.1.1.157, 1.1.1.35). Catalysed by 3-hydroxyacyl-CoA dehydrogenase: hbd; 3-hydroxybutyryl-CoA dehydrogenase: hbd, hbd (RER_15750), hbd (RER_50070), paaC (RER_55520); 3-hydroxyacyl-CoA dehydrogenase / enoyl-CoA hydratase / 3-hydroxybutyryl-CoA epimerase: fadB.
(9) 3-Oxoadipyl-CoA <=> Succinyl-CoA. Succinyl-CoA + Acetyl-CoA <=> CoA + 3-Oxoadipyl-CoA (R00829, EC 2.3.1.16). Catalysed by acetyl-CoA acyltransferase: RER_08940, RER_09250, RER_51030, RER_54820, RER_pREC1-00660, RER_01420, RER_07830, RER_14210, fadA, RER_49130, RER_49220, RER_51010, RER_51940, RER_56240, RER_pREC1-00720.

[Reaction sequence 64 (genes listed for only part of it)]
(1) GTP <=> 2,5-Diamino-6-(5-phospho-D-ribosylamino)pyrimidin-4(3H)-one. GTP + 4 H2O <=> Formate + 2,5-Diamino-6-(5-phospho-D-ribosylamino)pyrimidin-4(3H)-one + 2 Orthophosphate (R00425, EC 3.5.4.25). Catalysed by 3,4-dihydroxy 2-butanone 4-phosphate synthase / GTP cyclohydrolase II: ribA (RER_30220).
(2) 2,5-Diamino-6-(5-phospho-D-ribosylamino)pyrimidin-4(3H)-one <=> 5-Amino-6-(5'-phosphoribosylamino)uracil. 2,5-Diamino-6-(5-phospho-D-ribosylamino)pyrimidin-4(3H)-one + H2O <=> 5-Amino-6-(5'-phosphoribosylamino)uracil + Ammonia (R03459, EC 3.5.4.26). Catalysed by diaminohydroxyphosphoribosylaminopyrimidine deaminase / 5-amino-6-(5-phosphoribosylamino)uracil reductase: ribG (RER_30200).
(3) 5-Amino-6-(5'-phosphoribosylamino)uracil <=> 5-Amino-6-(5'-phospho-D-ribitylamino)uracil. 5-Amino-6-(5'-phospho-D-ribitylamino)uracil + NADP+ <=> 5-Amino-6-(5'-phosphoribosylamino)uracil + NADPH + H+ (R03458, EC 1.1.1.193). Catalysed by diaminohydroxyphosphoribosylaminopyrimidine deaminase / 5-amino-6-(5-phosphoribosylamino)uracil reductase: ribG.
(4) 5-Amino-6-(5'-phospho-D-ribitylamino)uracil <=> 5-Amino-6-(1-D-ribitylamino)uracil. Reaction R07280. No gene is listed for this step.
(5) New starting compound: D-Ribulose 5-phosphate <=> L-3,4-Dihydroxybutan-2-one 4-phosphate. D-Ribulose 5-phosphate <=> L-3,4-Dihydroxybutan-2-one 4-phosphate + Formate (R07281, EC 4.1.99.12). Catalysed by 3,4-dihydroxy 2-butanone 4-phosphate synthase / GTP cyclohydrolase II: ribA.
(6) 5-Amino-6-(1-D-ribitylamino)uracil + L-3,4-Dihydroxybutan-2-one 4-phosphate <=> 6,7-Dimethyl-8-(D-ribityl)lumazine. 5-Amino-6-(1-D-ribitylamino)uracil + L-3,4-Dihydroxybutan-2-one 4-phosphate <=> 6,7-Dimethyl-8-(D-ribityl)lumazine + 2 H2O + Orthophosphate (R04457, EC 2.5.1.78). Catalysed by 6,7-dimethyl-8-ribityllumazine synthase: ribH (RER_30230), ribH2 (RER_40200).
(7) 6,7-Dimethyl-8-(D-ribityl)lumazine <=> Riboflavin. 2 6,7-Dimethyl-8-(D-ribityl)lumazine <=> Riboflavin + 5-Amino-6-(1-D-ribitylamino)uracil (R00066, EC 2.5.1.9). Catalysed by riboflavin synthase: ribB (RER_30210).
(8) Riboflavin <=> FMN. ATP + Riboflavin <=> ADP + FMN (R00549, EC 2.7.1.26). Catalysed by riboflavin kinase / FMN adenylyltransferase: ribC (RER_26420).
(9) FMN <=> FAD. ATP + FMN <=> Diphosphate + FAD (R00161, EC 2.7.7.2). Catalysed by riboflavin kinase / FMN adenylyltransferase: ribC.

[Reaction sequence 65 (genes listed for only part of it)]
(1) L-Leucine <=> 4-Methyl-2-oxopentanoate. L-Leucine + 2-Oxoglutarate <=> 4-Methyl-2-oxopentanoate + L-Glutamate (R01090, EC 2.6.1.42). Catalysed by branched-chain amino acid aminotransferase: ilvE.
(2) 4-Methyl-2-oxopentanoate + Enzyme N6-(lipoyl)lysine => [Dihydrolipoyllysine-residue (2-methylpropanoyl)transferase] S-(3-methylbutanoyl)dihydrolipoyllysine. 4-Methyl-2-oxopentanoate + Thiamin diphosphate <=> 3-Methyl-1-hydroxybutyl-ThPP + CO2 (R07601, EC 1.2.4.4). Catalysed by 2-oxoisovalerate dehydrogenase E1 component subunit alpha: RER_39920, RER_59860; 2-oxoisovalerate dehydrogenase E1 component subunit beta: RER_39930, RER_59850; 2-oxoisovalerate dehydrogenase E1 component: acoA_acoB (RER_04420). Then: 3-Methyl-1-hydroxybutyl-ThPP + Enzyme N6-(lipoyl)lysine <=> [Dihydrolipoyllysine-residue (2-methylpropanoyl)transferase] S-(3-methylbutanoyl)dihydrolipoyllysine + Thiamin diphosphate (R07602, EC 1.2.4.4). Catalysed by 2-oxoisovalerate dehydrogenase E1 component subunit alpha: RER_39920, RER_59860; 2-oxoisovalerate dehydrogenase E1 component subunit beta: RER_39930, RER_59850; 2-oxoisovalerate dehydrogenase E1 component: acoA_acoB.
(3) [Dihydrolipoyllysine-residue (2-methylpropanoyl)transferase] S-(3-methylbutanoyl)dihydrolipoyllysine <=> 3-Methylbutanoyl-CoA + Enzyme N6-(dihydrolipoyl)lysine. 3-Methylbutanoyl-CoA + Enzyme N6-(dihydrolipoyl)lysine <=> CoA + [Dihydrolipoyllysine-residue (2-methylpropanoyl)transferase] S-(3-methylbutanoyl)dihydrolipoyllysine (R04097, EC 2.3.1.168). Catalysed by 2-oxoisovalerate dehydrogenase E2 component (dihydrolipoyl transacylase): RER_39940, RER_59840.
(4) Enzyme N6-(dihydrolipoyl)lysine <=> Enzyme N6-(lipoyl)lysine. Reaction R07618 (lpd), as in step 6 of reaction sequence 3.
(5) From the product of step 3: 3-Methylbutanoyl-CoA <=> 3-Methylcrotonyl-CoA. 3-Methylbutanoyl-CoA + FAD <=> 3-Methylcrotonyl-CoA + FADH2 (R04095, EC 1.3.8.4, 1.3.8.7). Catalysed by acyl-CoA dehydrogenase: fadE, RER_04180, RER_23000, RER_26180, RER_43050, RER_49260, RER_52420, RER_54890; isovaleryl-CoA dehydrogenase: RER_21020.
(6) 3-Methylcrotonyl-CoA <=> 3-Methylglutaconyl-CoA. ATP + 3-Methylcrotonyl-CoA + HCO3- <=> ADP + Orthophosphate + 3-Methylglutaconyl-CoA (R04138, EC 6.4.1.4). Catalysed by 3-methylcrotonyl-CoA carboxylase alpha subunit: accA (RER_18310); 3-methylcrotonyl-CoA carboxylase beta subunit: accD (RER_18300).
(7) 3-Methylglutaconyl-CoA <=> (S)-3-Hydroxy-3-methylglutaryl-CoA. Reaction R02085. No gene is listed for this step.
(8) (S)-3-Hydroxy-3-methylglutaryl-CoA <=> Acetoacetate. (S)-3-Hydroxy-3-methylglutaryl-CoA <=> Acetyl-CoA + Acetoacetate (R01360, EC 4.1.3.4). Catalysed by hydroxymethylglutaryl-CoA lyase: RER_04250, hmgL (RER_34990).

[Reaction sequence 66]
(1) Chorismate <=> Isochorismate (R01717, EC 5.4.4.2). Catalysed by isochorismate synthase: RER_11150, RER_26950.

Name of this pathway: Metabolic pathways - Rhodococcus erythropolis PR4
KEGG pathway rer01100
